One subsystem of Path2Models BMID000000141057, a genome-scale metabolic model of Clostridium saccharolyticum (strain ATCC 35040 / DSM 2544 / NRCC 2533 / WM1): 2 reactions and 2 genes.
The model assigns no subsystems; reactions are grouped by the KEGG pathway of their KEGG reaction, so a group may be only a fragment of its pathway. Arrows are two-way because the pipeline did not curate directions.

1. trans-Hex-2-enoyl-CoA reductase, EC 1.3.1.38, 1.3.1.8
   H(+) + NADPH + trans-hex-2-enoyl-CoA <=> NADP(+) + hexanoyl-CoA  (intracellular)
   Genes: Closa_3930

2. (S)-Hydroxydecanoyl-CoA hydro-lyase, EC 4.2.1.17, 4.2.1.74
   H2O + trans-dec-2-enoyl-CoA <=> (S)-3-hydroxydecanoyl-CoA  (intracellular)
   Genes: MetaCyc_GHTP_4011_MONOMER

Genes: Closa_3930, MetaCyc_GHTP_4011_MONOMER

Subsystem: Fatty acid elongation